AGORA2 Bacillus cereus MC67: Nitrogen metabolism
Organism: Bacillus cereus MC67
6 reactions and 5 genes.

1. carbamate hydro-lyase (CBMTHL), EC 4.2.1.104
   Cyanate + H2O => Carbamate  (cytosol)
   Genes: WP_002159925.1 or II3_RS12840

2. carbamate hydro-lyase (CBMTHL2), EC 4.2.1.104
   Carbamate + 2 H+ <=> CO2 + Ammonium  (cytosol)
   Genes: II3_RS12840 or WP_002159925.1

3. Cyanate C-N-lyase (CYNTCNL)
   Cyanate + H+ + Bicarbonate <=> Carbamate + CO2  (cytosol)
   Genes: II3_RS12840 or WP_002159925.1

4. NADH:hydroxylamine oxidoreductase (HAMNOR)
   H2O + NAD+ + Ammonium <=> 2 H+ + Hydroxylamine + NADH  (cytosol)
   Genes: II3_RS21030 or WP_033710899.1

5. nitric oxide dioxygenase (NODOx), EC 1.14.12.17
   NADH + 2 Nitric oxide + 2 O2 => H+ + NAD+ + 2 Nitrate  (cytosol)
   Genes: 1053219.3.912_87.peg

6. nitric oxide dioxygenase (NODOy), EC 1.14.12.17
   NADPH + 2 Nitric oxide + 2 O2 => H+ + NADP+ + 2 Nitrate  (cytosol)
   Genes: 1053219.3.912_87.peg

Genes: WP_002159925.1, II3_RS12840, II3_RS21030, WP_033710899.1, 1053219.3.912_87.peg